One subsystem of 1496.3079.PATRIC.KEGGprot.bhi (csbl/cdifficile_diet_interactions), a genome-scale metabolic model of an organism or community that the file does not name: 39 reactions.
The model file names no subsystems; reactions are grouped by the subsystem or pathway that their identifiers have in BiGG, VMH, KEGG or MetaCyc, so a group may be only a fragment of its pathway.

1. MAN6P transport in/out via proton symport
   D-mannose-6-phosphate [extracellular] + H+ [extracellular] <=> H+ [cytosol] + D-mannose-6-phosphate [cytosol]

2. Mannose-6-phosphate transport via phosphate antiport (periplasm)
   2 Phosphate [extracellular] + D-mannose-6-phosphate [extracellular] <=> 2 Phosphate [cytosol] + D-mannose-6-phosphate [cytosol]

3. Cotransport of L-leucine and H+
   2 L-Leucine [extracellular] + 2 H+ [extracellular] <=> 2 L-Leucine [cytosol] + 2 H+ [cytosol]

4. magnesium transport in/out via permease (no H+), EC 1.A.35.-.-
   Mg [extracellular] <=> Mg [cytosol]

5. Nitrite reductase (Menaquinol-8)
   Nitrite [extracellular] + 3 Menaquinol 8 [extracellular] + H+ [extracellular] => 3 Menaquinone 8 [cytosol] + 2 H2O [cytosol] + NH3 [cytosol]

6. Trithionate Reductase
   Trithionate [extracellular] + Menaquinol 8 [extracellular] <=> Sulfite [cytosol] + H2S2O3 [cytosol] + Menaquinone 8 [cytosol]

7. sulfate transport exchange via proton symport
   Sulfite [extracellular] + H+ [extracellular] <=> H+ [cytosol] + Sulfite [cytosol]

8. Cotransport of L-methionine and H+
   2 L-Methionine [extracellular] + 2 H+ [extracellular] <=> 2 L-Methionine [cytosol] + 2 H+ [cytosol]

9. sodium proton antiporter (H:NA is 1.5) (periplasm)
   3 H+ [extracellular] + 2 Na+ [extracellular] <=> 3 H+ [cytosol] + 2 Na+ [cytosol]

10. manganese transport in via permease (no H+)
   Mn2+ [extracellular] <=> Mn2+ [cytosol]

11. Nicotinamide Transport
   Nicotinamide [extracellular] <=> Nicotinamide [cytosol]

12. L-arginine transport via diffusion (extracellular to periplasm)
   L-Arginine [extracellular] <=> L-Arginine [cytosol]

13. sodium independent glutamine/arginine exchange
   L-Arginine [extracellular] + L-Glutamine [extracellular] <=> L-Arginine [cytosol] + L-Glutamine [cytosol]

14. L-lysine transport via diffusion (extracellular to periplasm)
   L-Lysine [extracellular] <=> L-Lysine [cytosol]

15. L-tyrosine transport via diffusion (extracellular to periplasm)
   L-Tyrosine [extracellular] <=> L-Tyrosine [cytosol]

16. cobalt (Co+2) transport via diffusion (extracellular to periplasm)
   Co2+ [extracellular] <=> Co2+ [cytosol]

17. Trans-Rxnbwi-115362.Ce.Maizeexp.Val_Val
   L-Valine [extracellular] <=> L-Valine [cytosol]

18. Cotransport of L-phenylalanine and H+
   2 L-Phenylalanine [extracellular] + 2 H+ [extracellular] <=> 2 L-Phenylalanine [cytosol] + 2 H+ [cytosol]

19. Cotransport of L-histidine and H+
   2 H+ [extracellular] + 2 L-Histidine [extracellular] <=> 2 H+ [cytosol] + 2 L-Histidine [cytosol]

20. Chloride/Proton Antiport
   2 Cl- [extracellular] + H+ [extracellular] <=> H+ [cytosol] + 2 Cl- [cytosol]

21. TRANS-RXN0-240.cp
   BIOT [extracellular] <=> BIOT [cytosol]

22. cytosine transport via diffusion (extracellular to periplasm)
   Cytosine [extracellular] <=> Cytosine [cytosol]

23. Hypoxanthine transport (periplasm)
   HYXN [extracellular] <=> HYXN [cytosol]

24. tryptophan uptake
   L-Tryptophan [extracellular] <=> L-Tryptophan [cytosol]

25. Riboflavin permease
   Riboflavin [extracellular] <=> Riboflavin [cytosol]

26. L-isoleucine transport via diffusion (extracellular to periplasm)
   L-Isoleucine [extracellular] <=> L-Isoleucine [cytosol]

27. calcium (Ca+2) transport via diffusion (extracellular to periplasm)
   Ca2+ [extracellular] <=> Ca2+ [cytosol]

28. -
   L-Proline [extracellular] + L-Glutamate [extracellular] <=> L-Glutamate [cytosol] + L-Proline [cytosol]

29. Aspartate-glutamate transporter
   L-Glutamate [extracellular] + L-Aspartate [extracellular] <=> L-Glutamate [cytosol] + L-Aspartate [cytosol]

30. RXN0-5267.cp
   4 H+ [extracellular] <=> 4 H+ [cytosol]

31. Pyridoxine active transporter
   H2O [cytosol] + ATP [cytosol] + Pyridoxol [extracellular] => ADP [cytosol] + Phosphate [cytosol] + H+ [cytosol] + Pyridoxol [cytosol]

32. Folate Transport (Plasma Membrane)
   Folate [extracellular] <=> Folate [cytosol]

33. sucrose transport transport via diffusion (extracellular to periplasm)
   Sucrose [extracellular] <=> Sucrose [cytosol]

34. Trans-Rxnbwi-115362.Ce.Maizeexp.Asn_Asn
   L-Asparagine [extracellular] <=> L-Asparagine [cytosol]

35. Cotransport of L-cysteine and H+
   2 H+ [extracellular] + 2 L-Cysteine [extracellular] <=> 2 H+ [cytosol] + 2 L-Cysteine [cytosol]

36. Cotransport of L-serine and H+
   2 L-Serine [extracellular] + 2 H+ [extracellular] <=> 2 L-Serine [cytosol] + 2 H+ [cytosol]

37. Cotransport of L-alanine and H+
   2 L-Alanine [extracellular] + 2 H+ [extracellular] <=> 2 L-Alanine [cytosol] + 2 H+ [cytosol]

38. L-threonine efflux transport via proton antiport (periplasm)
   H+ [extracellular] + L-Threonine [extracellular] <=> H+ [cytosol] + L-Threonine [cytosol]

39. Cotransport of L-glycine and H+
   2 Glycine [extracellular] + 2 H+ [extracellular] <=> 2 Glycine [cytosol] + 2 H+ [cytosol]

Subsystem: Transport